A KEGG organism pathway
Organism: Luteolibacter sp. LG18 (Prokaryotes > Bacteria > Verrucomicrobiota > Luteolibacter)
Projected from a reference pathway through KEGG orthologs, so not all of it need apply to this organism.

## Reaction sequence 1
1) beta-D-Glucose 6-phosphate <=> D-Glucono-1,5-lactone 6-phosphate. beta-D-Glucose 6-phosphate + NADP+ <=> D-Glucono-1,5-lactone 6-phosphate + NADPH + H+ (R02736, EC 1.1.1.363, 1.1.1.49). Catalysed by glucose-6-phosphate 1-dehydrogenase: zwf (llg_19290). Alternatively: beta-D-Glucose 6-phosphate + NAD+ <=> D-Glucono-1,5-lactone 6-phosphate + NADH + H+ (R10907, EC 1.1.1.363). Catalysed by glucose-6-phosphate 1-dehydrogenase: zwf.
2) D-Glucono-1,5-lactone 6-phosphate <=> 6-Phospho-D-gluconate. D-Glucono-1,5-lactone 6-phosphate + H2O <=> 6-Phospho-D-gluconate (R02035, EC 3.1.1.31). Catalysed by 6-phosphogluconolactonase: ybhE (llg_40670).
3) 6-Phospho-D-gluconate <=> D-Ribulose 5-phosphate. 6-Phospho-D-gluconate + NADP+ <=> D-Ribulose 5-phosphate + CO2 + NADPH + H+ (R01528, EC 1.1.1.44). Catalysed by 6-phosphogluconate dehydrogenase: gndA (llg_17450). Alternatively: 6-Phospho-D-gluconate + NAD+ <=> D-Ribulose 5-phosphate + CO2 + NADH + H+ (R10221, EC 1.1.1.343). Catalysed by 6-phosphogluconate dehydrogenase: gndA.
4) D-Ribulose 5-phosphate <=> D-Xylulose 5-phosphate (R01529, EC 5.1.3.1). Catalysed by ribulose-phosphate 3-epimerase: llg_10080.
5) From the product of step 3: D-Ribulose 5-phosphate <=> D-Ribose 5-phosphate. D-Ribose 5-phosphate <=> D-Ribulose 5-phosphate (R01056, EC 5.3.1.6). Catalysed by ribose 5-phosphate isomerase B: rpiB (llg_40760).
6) D-Ribose 5-phosphate + D-Xylulose 5-phosphate <=> Sedoheptulose 7-phosphate + D-Glyceraldehyde 3-phosphate. Sedoheptulose 7-phosphate + D-Glyceraldehyde 3-phosphate <=> D-Ribose 5-phosphate + D-Xylulose 5-phosphate (R01641, EC 2.2.1.1). Catalysed by transketolase: tkt (llg_05200).
7) Sedoheptulose 7-phosphate + D-Glyceraldehyde 3-phosphate <=> D-Erythrose 4-phosphate + D-Fructose 6-phosphate (R08575, EC 2.2.1.2). Catalysed by transaldolase: tal (llg_36890).
8) D-Erythrose 4-phosphate + D-Xylulose 5-phosphate <=> D-Fructose 6-phosphate + D-Glyceraldehyde 3-phosphate. D-Fructose 6-phosphate + D-Glyceraldehyde 3-phosphate <=> D-Erythrose 4-phosphate + D-Xylulose 5-phosphate (R01067, EC 2.2.1.1). Catalysed by transketolase: tkt.
9) D-Fructose 6-phosphate <=> alpha-D-Glucose 6-phosphate. alpha-D-Glucose 6-phosphate <=> D-Fructose 6-phosphate (R13199, EC 5.3.1.9). Catalysed by glucose-6-phosphate isomerase: pgi (llg_37660).
10) alpha-D-Glucose 6-phosphate <=> beta-D-Glucose 6-phosphate (R02739, EC 5.1.3.15, 5.3.1.9). Catalysed by glucose-6-phosphate 1-epimerase: llg_12120; glucose-6-phosphate isomerase: pgi.

## Reaction sequence 2
1) D-Galacturonate <=> D-Tagaturonate (R01983, EC 5.3.1.12). Catalysed by glucuronate isomerase: uxaC_2 (llg_40660).
2) D-Tagaturonate <=> D-Altronate. D-Altronate + NAD+ <=> D-Tagaturonate + NADH + H+ (R02555, EC 1.1.1.58). Catalysed by tagaturonate reductase: uxaB_1 (llg_28400), uxaB_2 (llg_31090).
3) D-Altronate <=> 2-Dehydro-3-deoxy-D-gluconate. D-Altronate <=> 2-Dehydro-3-deoxy-D-gluconate + H2O (R01540, EC 4.2.1.7). Catalysed by altronate hydrolase: uxaA_1 (llg_28390), uxaA_2 (llg_31080).
4) 2-Dehydro-3-deoxy-D-gluconate <=> 2-Dehydro-3-deoxy-6-phospho-D-gluconate. ATP + 2-Dehydro-3-deoxy-D-gluconate <=> ADP + 2-Dehydro-3-deoxy-6-phospho-D-gluconate (R01541, EC 2.7.1.45). Catalysed by 2-dehydro-3-deoxygluconokinase: llg_27930.
5) 2-Dehydro-3-deoxy-6-phospho-D-gluconate <=> Pyruvate + D-Glyceraldehyde 3-phosphate. 2-Dehydro-3-deoxy-6-phospho-D-gluconate <=> D-Glyceraldehyde 3-phosphate + Pyruvate (R05605, EC 4.1.2.14). Catalysed by 2-dehydro-3-deoxyphosphogluconate aldolase / (4S)-4-hydroxy-2-oxoglutarate aldolase: llg_28420, eda1 (llg_31200).

## Reaction sequence 3
1) Sulfate <=> Adenylyl sulfate. ATP + Sulfate <=> Diphosphate + Adenylyl sulfate (R00529, EC 2.7.7.4). Catalysed by sulfate adenylyltransferase subunit 1: cysN (llg_16160); sulfate adenylyltransferase subunit 2: cysD (llg_16150).
2) Adenylyl sulfate <=> 3'-Phosphoadenylyl sulfate. ATP + Adenylyl sulfate <=> ADP + 3'-Phosphoadenylyl sulfate (R00509, EC 2.7.1.25). Catalysed by adenylylsulfate kinase: cysC (llg_16140).
3) 3'-Phosphoadenylyl sulfate <=> Sulfite. Thioredoxin + 3'-Phosphoadenylyl sulfate <=> Thioredoxin disulfide + Sulfite + Adenosine 3',5'-bisphosphate (R02021, EC 1.8.4.8). Catalysed by phosphoadenosine phosphosulfate reductase: cysH (llg_35730).
4) Sulfite <=> Hydrogen sulfide. Hydrogen sulfide + 3 NADP+ + 3 H2O <=> Sulfite + 3 NADPH + 3 H+ (R00858, EC 1.8.1.2). Catalysed by sulfite reductase (NADPH) flavoprotein alpha-component: cysJ_1 (llg_19310), cysJ_2 (llg_35710); sulfite reductase (NADPH) hemoprotein beta-component: cysI (llg_35720).

## Reaction sequence 4
1) Acetyl-CoA <=> Acetyl phosphate. Acetyl-CoA + Orthophosphate <=> CoA + Acetyl phosphate (R00230, EC 2.3.1.8). Catalysed by phosphate acetyltransferase: llg_21090; putative phosphotransacetylase: llg_38490.
2) Acetyl phosphate <=> Acetate. ATP + Acetate <=> ADP + Acetyl phosphate (R00315, EC 2.7.2.1). Catalysed by acetate kinase: ackA (llg_38460).

## Reaction sequence 5
1) Phosphoenolpyruvate + CO2 <=> Oxaloacetate. Orthophosphate + Oxaloacetate <=> H2O + Phosphoenolpyruvate + CO2 (R00345, EC 4.1.1.31). Catalysed by phosphoenolpyruvate carboxylase: ppc (llg_16930).
2) Oxaloacetate <=> (S)-Malate. (S)-Malate + NAD+ <=> Oxaloacetate + NADH + H+ (R00342, EC 1.1.1.37). Catalysed by malate dehydrogenase: mdh (llg_00630).

## Reaction sequence 6 (genes listed for only part of it)
1) Acetyl-CoA <=> Pyruvate. Reaction R01196 or R10866. No gene is listed for this step.
2) Pyruvate <=> Phosphoenolpyruvate. ATP + Pyruvate + Orthophosphate <=> AMP + Phosphoenolpyruvate + Diphosphate (R00206, EC 2.7.9.1). Catalysed by pyruvate, orthophosphate dikinase: ppd (llg_06340).
3) Phosphoenolpyruvate <=> Oxaloacetate. Reaction R00345 (ppc), as in step 1 of reaction sequence 5.
  Alternative to steps 2-3: Pyruvate <=> Oxaloacetate. ATP + Pyruvate + HCO3- <=> ADP + Orthophosphate + Oxaloacetate (R00344, EC 6.4.1.1). Catalysed by pyruvate carboxylase: pyc (llg_45460).
4) Oxaloacetate <=> (S)-Malate. Reaction R00342 (mdh), as in step 2 of reaction sequence 5.
5) (S)-Malate <=> Fumarate. (S)-Malate <=> Fumarate + H2O (R01082, EC 4.2.1.2). Catalysed by fumarate hydratase, class I: fumA (llg_22150); fumarate hydratase, class II: fum (llg_01080).
6) Fumarate <=> Succinate. Quinone + Succinate <=> Hydroquinone + Fumarate (R02164, EC 1.3.5.1). Catalysed by succinate dehydrogenase flavoprotein subunit: sdhA (llg_35550); succinate dehydrogenase iron-sulfur subunit: llg_35540; succinate dehydrogenase cytochrome b subunit: llg_35560.
7) Succinate <=> Succinyl-CoA. ATP + Succinate + CoA <=> ADP + Orthophosphate + Succinyl-CoA (R00405, EC 6.2.1.5). Catalysed by succinyl-CoA synthetase alpha subunit: sucD (llg_18430); succinyl-CoA synthetase beta subunit: sucC (llg_18420).
8) Succinyl-CoA <=> 2-Oxoglutarate. Reaction R01197. No gene is listed for this step.
9) 2-Oxoglutarate <=> Isocitrate. Isocitrate + NADP+ <=> 2-Oxoglutarate + CO2 + NADPH + H+ (R00267, EC 1.1.1.42). Catalysed by isocitrate dehydrogenase: llg_44440.
10) Isocitrate <=> cis-Aconitate. Isocitrate <=> cis-Aconitate + H2O (R01900, EC 4.2.1.3). Catalysed by aconitate hydratase A / 2-methylisocitrate dehydratase: rpfA (llg_00900).
11) cis-Aconitate <=> Citrate. Citrate <=> cis-Aconitate + H2O (R01325, EC 4.2.1.3). Catalysed by aconitate hydratase A / 2-methylisocitrate dehydratase: rpfA.
12) Citrate <=> (3S)-Citryl-CoA. Reaction R01322. No gene is listed for this step.
13) (3S)-Citryl-CoA <=> Oxaloacetate + Acetyl-CoA. Reaction R00354. No gene is listed for this step.

## Reaction sequence 7 (genes listed for only part of it)
1) CO2 + D-Ribulose 1,5-bisphosphate <=> 3-Phospho-D-glycerate. Reaction R00024. No gene is listed for this step.
2) 3-Phospho-D-glycerate <=> 3-Phospho-D-glyceroyl phosphate. ATP + 3-Phospho-D-glycerate <=> ADP + 3-Phospho-D-glyceroyl phosphate (R01512, EC 2.7.2.3). Catalysed by phosphoglycerate kinase: llg_02530.
3) 3-Phospho-D-glyceroyl phosphate <=> D-Glyceraldehyde 3-phosphate. D-Glyceraldehyde 3-phosphate + Orthophosphate + NAD+ <=> 3-Phospho-D-glyceroyl phosphate + NADH + H+ (R01061, EC 1.2.1.12). Catalysed by glyceraldehyde 3-phosphate dehydrogenase (phosphorylating): gap (llg_02550).
4) D-Glyceraldehyde 3-phosphate <=> Glycerone phosphate. Reaction R01015. No gene is listed for this step.
5) D-Glyceraldehyde 3-phosphate + Glycerone phosphate <=> D-Fructose 1,6-bisphosphate. D-Fructose 1,6-bisphosphate <=> Glycerone phosphate + D-Glyceraldehyde 3-phosphate (R01068, EC 4.1.2.13). Catalysed by fructose-bisphosphate aldolase, class II: fbaA (llg_40190).
6) D-Fructose 1,6-bisphosphate <=> D-Fructose 6-phosphate. D-Fructose 1,6-bisphosphate + H2O <=> D-Fructose 6-phosphate + Orthophosphate (R00762, EC 3.1.3.11). Catalysed by fructose-1,6-bisphosphatase II: glpX (llg_03310).
7) D-Fructose 6-phosphate + D-Glyceraldehyde 3-phosphate <=> D-Erythrose 4-phosphate + D-Xylulose 5-phosphate. Reaction R01067 (tkt), as in step 8 of reaction sequence 1.
8) D-Erythrose 4-phosphate + Glycerone phosphate <=> Sedoheptulose 1,7-bisphosphate. Sedoheptulose 1,7-bisphosphate <=> Glycerone phosphate + D-Erythrose 4-phosphate (R01829, EC 4.1.2.13). Catalysed by fructose-bisphosphate aldolase, class II: fbaA.
9) From the product of step 7: D-Erythrose 4-phosphate + D-Fructose 6-phosphate <=> Sedoheptulose 7-phosphate + D-Glyceraldehyde 3-phosphate. Reaction R08575 (tal), as in step 7 of reaction sequence 1.
10) From the product of step 8: Sedoheptulose 1,7-bisphosphate <=> Sedoheptulose 7-phosphate. Reaction R01845. No gene is listed for this step.
11) Sedoheptulose 7-phosphate + D-Glyceraldehyde 3-phosphate <=> D-Ribose 5-phosphate + D-Xylulose 5-phosphate. Reaction R01641 (tkt), as in step 6 of reaction sequence 1.
12) D-Ribose 5-phosphate <=> D-Ribulose 5-phosphate. Reaction R01056 (rpiB), as in step 5 of reaction sequence 1.
13) From the product of step 11: D-Xylulose 5-phosphate <=> D-Ribulose 5-phosphate. Reaction R01529 (llg_10080), as in step 4 of reaction sequence 1.
14) D-Ribulose 5-phosphate <=> D-Ribulose 1,5-bisphosphate. Reaction R01523. No gene is listed for this step.

## Reaction sequence 8 (genes listed for only part of it)
1) Glycine <=> L-Serine. 5,10-Methylenetetrahydrofolate + Glycine + H2O <=> Tetrahydrofolate + L-Serine (R00945, EC 2.1.2.1). Catalysed by glycine hydroxymethyltransferase: llg_19260.
2) L-Serine <=> Hydroxypyruvate. Reaction R00588. No gene is listed for this step.
3) Hydroxypyruvate <=> D-Glycerate. D-Glycerate + NAD+ <=> Hydroxypyruvate + NADH + H+ (R01388, EC 1.1.1.29). Catalysed by glycerate dehydrogenase: hprA (llg_32090).
4) D-Glycerate <=> 2-Phospho-D-glycerate. D-Glycerate + ATP <=> 2-Phospho-D-glycerate + ADP (R08572, EC 2.7.1.165). Catalysed by glycerate 2-kinase: glxK (llg_39110).
5) 2-Phospho-D-glycerate <=> Phosphoenolpyruvate. 2-Phospho-D-glycerate <=> Phosphoenolpyruvate + H2O (R00658, EC 4.2.1.11). Catalysed by enolase 1/2/3: eno (llg_41740).
6) Phosphoenolpyruvate <=> Oxaloacetate. Reaction R00345 (ppc), as in step 1 of reaction sequence 5.
7) Oxaloacetate <=> (S)-Malate. Reaction R00342 (mdh), as in step 2 of reaction sequence 5.
8) (S)-Malate <=> L-Malyl-CoA. Reaction R01256. No gene is listed for this step.
9) L-Malyl-CoA <=> Glyoxylate. Reaction R00473. No gene is listed for this step.
10) Glyoxylate <=> Glycine. Reaction R00588. No gene is listed for this step.

## Reaction sequence 9 (genes listed for only part of it)
1) Oxaloacetate + Propanoyl-CoA <=> 2-Methylcitrate. 2-Methylcitrate + CoA <=> Propanoyl-CoA + Oxaloacetate + H2O (R00931, EC 2.3.3.5). Catalysed by 2-methylcitrate synthase: citZ (llg_11550).
2) 2-Methylcitrate <=> 2-Methyl-trans-aconitate. Reaction R11263. No gene is listed for this step.
3) 2-Methyl-trans-aconitate <=> (Z)-But-2-ene-1,2,3-tricarboxylate. Reaction R11264. No gene is listed for this step.
4) (Z)-But-2-ene-1,2,3-tricarboxylate <=> (2S,3R)-3-Hydroxybutane-1,2,3-tricarboxylate. (2S,3R)-3-Hydroxybutane-1,2,3-tricarboxylate <=> (Z)-But-2-ene-1,2,3-tricarboxylate + H2O (R04425, EC 4.2.1.99). Catalysed by aconitate hydratase A / 2-methylisocitrate dehydratase: rpfA.
5) (2S,3R)-3-Hydroxybutane-1,2,3-tricarboxylate <=> Succinate. Reaction R00409. No gene is listed for this step.
6) Succinate <=> Fumarate. Reaction R02164 (sdhA, llg_35540, llg_35560), as in step 6 of reaction sequence 6.
7) Fumarate <=> (S)-Malate. Reaction R01082 (fumA, fum), as in step 5 of reaction sequence 6.
8) (S)-Malate <=> Oxaloacetate. Reaction R00342 (mdh), as in step 2 of reaction sequence 5. Alternatively: (S)-Malate + Quinone <=> Oxaloacetate + Hydroquinone (R00361, EC 1.1.5.4). Catalysed by malate dehydrogenase (quinone): mqo2_1 (llg_30080), mqo2_2 (llg_42120).

## Further reactions
  Acetyl-CoA <=> Malonyl-CoA. ATP + Acetyl-CoA + HCO3- <=> ADP + Orthophosphate + Malonyl-CoA (R00742, EC 6.4.1.2). Catalysed by acetyl-CoA carboxylase, biotin carboxylase subunit: llg_07830; acetyl-CoA carboxylase carboxyl transferase subunit beta: accD (llg_09740); acetyl-CoA carboxylase biotin carboxyl carrier protein: llg_07840.
  3-Hydroxypropionyl-CoA <=> Propenoyl-CoA. 3-Hydroxypropionyl-CoA <=> Propenoyl-CoA + H2O (R03045, EC 4.2.1.17). Catalysed by 3-hydroxyacyl-CoA dehydrogenase / enoyl-CoA hydratase / 3-hydroxybutyryl-CoA epimerase: fadJ (llg_21550).
  Crotonoyl-CoA <=> (S)-3-Hydroxybutanoyl-CoA. (S)-3-Hydroxybutanoyl-CoA <=> Crotonoyl-CoA + H2O (R03026, EC 4.2.1.17). Catalysed by 3-hydroxyacyl-CoA dehydrogenase / enoyl-CoA hydratase / 3-hydroxybutyryl-CoA epimerase: fadJ.
  (S)-3-Hydroxybutanoyl-CoA <=> Acetoacetyl-CoA. (S)-3-Hydroxybutanoyl-CoA + NAD+ <=> Acetoacetyl-CoA + NADH + H+ (R01975, EC 1.1.1.35). Catalysed by 3-hydroxyacyl-CoA dehydrogenase / enoyl-CoA hydratase / 3-hydroxybutyryl-CoA epimerase: fadJ.
  Acetoacetyl-CoA <=> Acetyl-CoA. 2 Acetyl-CoA <=> CoA + Acetoacetyl-CoA (R00238, EC 2.3.1.16). Catalysed by acetyl-CoA acyltransferase: llg_21560.
  Oxaloacetate + Acetyl-CoA <=> Citrate. Citrate + CoA <=> Acetyl-CoA + H2O + Oxaloacetate (R00351, EC 2.3.3.5). Catalysed by 2-methylcitrate synthase: citZ.
  Isocitrate <=> Oxalosuccinate. Isocitrate + NADP+ <=> Oxalosuccinate + NADPH + H+ (R01899, EC 1.1.1.42). Catalysed by isocitrate dehydrogenase: llg_44440.
  Oxalosuccinate <=> 2-Oxoglutarate. Oxalosuccinate <=> 2-Oxoglutarate + CO2 (R00268, EC 1.1.1.42). Catalysed by isocitrate dehydrogenase: llg_44440.
  2-Oxoglutarate <=> L-Glutamate. L-Glutamate + NADP+ + H2O <=> 2-Oxoglutarate + Ammonia + NADPH + H+ (R00248, EC 1.4.1.3). Catalysed by glutamate dehydrogenase (NAD(P)+): llg_13510.
  Phenylacetic acid <=> Phenylacetyl-CoA. ATP + Phenylacetic acid + CoA <=> AMP + Diphosphate + Phenylacetyl-CoA (R02539, EC 6.2.1.30). Catalysed by phenylacetate-CoA ligase: llg_21570.
  5-Carboxy-2-pentenoyl-CoA <=> (3S)-3-Hydroxyadipyl-CoA. 5-Carboxy-2-pentenoyl-CoA + H2O <=> (3S)-3-Hydroxyadipyl-CoA (R06942, EC 4.2.1.17). Catalysed by 3-hydroxyacyl-CoA dehydrogenase / enoyl-CoA hydratase / 3-hydroxybutyryl-CoA epimerase: fadJ.
  (3S)-3-Hydroxyadipyl-CoA <=> 3-Oxoadipyl-CoA. (3S)-3-Hydroxyadipyl-CoA + NAD+ <=> 3-Oxoadipyl-CoA + NADH + H+ (R06941, EC 1.1.1.35). Catalysed by 3-hydroxyacyl-CoA dehydrogenase / enoyl-CoA hydratase / 3-hydroxybutyryl-CoA epimerase: fadJ.
  3-Oxoadipyl-CoA <=> Succinyl-CoA. Succinyl-CoA + Acetyl-CoA <=> CoA + 3-Oxoadipyl-CoA (R00829, EC 2.3.1.16). Catalysed by acetyl-CoA acyltransferase: llg_21560.
  Acetate <=> Acetyl-CoA. ATP + Acetate + CoA <=> AMP + Diphosphate + Acetyl-CoA (R00235, EC 6.2.1.1). Catalysed by acetyl-CoA synthetase: acsA (llg_08860).
  10-Formyltetrahydrofolate <=> 5,10-Methenyltetrahydrofolate. 5,10-Methenyltetrahydrofolate + H2O <=> 10-Formyltetrahydrofolate + H+ (R01655, EC 3.5.4.9). Catalysed by methylenetetrahydrofolate dehydrogenase (NADP+) / methenyltetrahydrofolate cyclohydrolase: folD (llg_21030).
  5,10-Methenyltetrahydrofolate <=> 5,10-Methylenetetrahydrofolate. 5,10-Methylenetetrahydrofolate + NADP+ <=> 5,10-Methenyltetrahydrofolate + NADPH (R01220, EC 1.5.1.5). Catalysed by methylenetetrahydrofolate dehydrogenase (NADP+) / methenyltetrahydrofolate cyclohydrolase: folD.
  5,10-Methylenetetrahydrofolate <=> 5-Methyltetrahydrofolate. 5-Methyltetrahydrofolate + NAD+ <=> 5,10-Methylenetetrahydrofolate + NADH + H+ (R07168, EC 1.5.1.54). Catalysed by methylenetetrahydrofolate reductase (NADH): metF (llg_23970).
  (2R)-3-Sulfolactate <=> 3-Sulfopyruvate. (2R)-3-Sulfolactate + NAD+ <=> 3-Sulfopyruvate + NADH + H+ (R07136, EC 1.1.1.37). Catalysed by malate dehydrogenase: mdh.
  L-Aspartate <=> 4-Phospho-L-aspartate. ATP + L-Aspartate <=> ADP + 4-Phospho-L-aspartate (R00480, EC 2.7.2.4). Catalysed by aspartate kinase: lysC (llg_11480).
  4-Phospho-L-aspartate <=> L-Aspartate 4-semialdehyde. L-Aspartate 4-semialdehyde + Orthophosphate + NADP+ <=> 4-Phospho-L-aspartate + NADPH + H+ (R02291, EC 1.2.1.11). Catalysed by aspartate-semialdehyde dehydrogenase: llg_09640.
  D-Fructose 6-phosphate <=> D-Fructose 1,6-bisphosphate. ATP + D-Fructose 6-phosphate <=> ADP + D-Fructose 1,6-bisphosphate (R00756, EC 2.7.1.11). Catalysed by 6-phosphofructokinase 1: pfkA_1 (llg_13750); ATP-dependent phosphofructokinase / diphosphate-dependent phosphofructokinase: pfkA_2 (llg_41300).
  Nitrite <=> Ammonia. Ammonia + 2 H2O + 6 Oxidized ferredoxin <=> Nitrite + 6 Reduced ferredoxin + 6 H+ (R00790, EC 1.7.7.1). Catalysed by ferredoxin-nitrite reductase: nirA (llg_45960).
  Acetaldehyde <=> Acetate. Acetaldehyde + NADP+ + H2O <=> Acetate + NADPH + H+ (R00711, EC 1.2.1.-). Catalysed by aldehyde dehydrogenase: llg_11660.
  Glycolate <=> Glyoxylate. Glycolate + Oxygen <=> Glyoxylate + Hydrogen peroxide (R00475, EC 1.1.3.15). Catalysed by glycolate dehydrogenase FAD-linked subunit: glcD-1 (llg_13070).
  Glycolate <=> Glyoxylate. Glycolate + Acceptor <=> Glyoxylate + Reduced acceptor (R00476, EC 1.1.99.14). Catalysed by glycolate dehydrogenase FAD-linked subunit: glcD-1.
  Glycolate <=> Glyoxylate. Glycolate + NAD+ <=> Glyoxylate + NADH + H+ (R00717, EC 1.1.1.29). Catalysed by glycerate dehydrogenase: hprA.
  Pyruvate <=> Phosphoenolpyruvate. ATP + Pyruvate <=> ADP + Phosphoenolpyruvate (R00200, EC 2.7.1.40). Catalysed by pyruvate kinase: pykF (llg_37060).
  Phosphonoacetaldehyde <=> Phosphonoacetate. Phosphonoacetaldehyde + NAD+ + H2O <=> Phosphonoacetate + NADH + H+ (R04251, EC 1.2.1.-). Catalysed by phosphonoacetaldehyde dehydrogenase: llg_15110.
  Phosphonoacetate <=> Acetate. Phosphonoacetate + H2O <=> Acetate + Orthophosphate (R00318, EC 3.11.1.2). Catalysed by phosphonoacetate hydrolase: phnA (llg_15100).
  Pyruvate <=> Acetyl-CoA. Pyruvate + CoA + NAD+ <=> Acetyl-CoA + CO2 + NADH + H+ (R00209, EC 1.2.1.104). Catalysed by pyruvate dehydrogenase E1 component subunit alpha: pdhA_1 (llg_13370); pyruvate dehydrogenase E1 component subunit beta: acoB (llg_13360); dihydrolipoyl dehydrogenase: lpd (llg_12580); pyruvate dehydrogenase E2 component (dihydrolipoyllysine-residue acetyltransferase): llg_13340.
  Oxaloacetate <=> Phosphoenolpyruvate. GTP + Oxaloacetate <=> GDP + Phosphoenolpyruvate + CO2 (R00431, EC 4.1.1.32). Catalysed by phosphoenolpyruvate carboxykinase (GTP): pckG (llg_11400).
  Oxaloacetate <=> Phosphoenolpyruvate. ITP + Oxaloacetate <=> IDP + Phosphoenolpyruvate + CO2 (R00726, EC 4.1.1.32). Catalysed by phosphoenolpyruvate carboxykinase (GTP): pckG.
  L-Glutamate <=> 2-Oxoglutarate. L-Glutamate + NAD+ + H2O <=> 2-Oxoglutarate + Ammonia + NADH + H+ (R00243, EC 1.4.1.3). Catalysed by glutamate dehydrogenase (NAD(P)+): llg_13510.
  2-Oxoglutarate <=> Succinyl-CoA. 2-Oxoglutarate + CoA + NAD+ <=> Succinyl-CoA + CO2 + NADH + H+ (R08549, EC 1.2.1.105). Catalysed by 2-oxoglutarate dehydrogenase E1 component: sucA (llg_36760); dihydrolipoyl dehydrogenase: lpd; 2-oxoglutarate dehydrogenase E2 component (dihydrolipoamide succinyltransferase): llg_36750.
  L-Glutamyl-tRNA(Glu) <=> (S)-4-Amino-5-oxopentanoate. L-Glutamyl-tRNA(Glu) + NADPH + H+ <=> (S)-4-Amino-5-oxopentanoate + tRNA(Glu) + NADP+ (R04109, EC 1.2.1.70). Catalysed by glutamyl-tRNA reductase: hemA (llg_43220).
  (S)-4-Amino-5-oxopentanoate <=> 5-Aminolevulinate. 5-Aminolevulinate <=> (S)-4-Amino-5-oxopentanoate (R02272, EC 5.4.3.8). Catalysed by glutamate-1-semialdehyde 2,1-aminomutase: hemL (llg_17280).
  5-Aminolevulinate <=> Porphobilinogen. 2 5-Aminolevulinate <=> Porphobilinogen + 2 H2O (R00036, EC 4.2.1.24). Catalysed by porphobilinogen synthase: hemB (llg_17060).
  Porphobilinogen <=> Hydroxymethylbilane. 4 Porphobilinogen + H2O <=> Hydroxymethylbilane + 4 Ammonia (R00084, EC 2.5.1.61). Catalysed by hydroxymethylbilane synthase: hemC (llg_43210).
  Hydroxymethylbilane <=> Uroporphyrinogen III. Hydroxymethylbilane <=> Uroporphyrinogen III + H2O (R03165, EC 4.2.1.75). Catalysed by uroporphyrinogen III methyltransferase / synthase: llg_43200.
  Uroporphyrinogen III <=> Precorrin 2. 2 S-Adenosyl-L-methionine + Uroporphyrinogen III <=> 2 S-Adenosyl-L-homocysteine + Precorrin 2 (R03194, EC 2.1.1.107). Catalysed by uroporphyrinogen III methyltransferase / synthase: llg_43200.
  3-Phospho-D-glycerate <=> 3-Phosphonooxypyruvate. 3-Phospho-D-glycerate + NAD+ <=> 3-Phosphonooxypyruvate + NADH + H+ (R01513, EC 1.1.1.95). Catalysed by D-3-phosphoglycerate dehydrogenase / 2-oxoglutarate reductase: serA (llg_29240).
  D-Fructose 6-phosphate <=> D-Fructose 1,6-bisphosphate. Diphosphate + D-Fructose 6-phosphate <=> Orthophosphate + D-Fructose 1,6-bisphosphate (R00764, EC 2.7.1.90). Catalysed by ATP-dependent phosphofructokinase / diphosphate-dependent phosphofructokinase: pfkA_2.
  D-Ribose 5-phosphate <=> 5-Phospho-alpha-D-ribose 1-diphosphate. ATP + D-Ribose 5-phosphate <=> AMP + 5-Phospho-alpha-D-ribose 1-diphosphate (R01049, EC 2.7.6.1). Catalysed by ribose-phosphate pyrophosphokinase: prs (llg_16500).
  L-Serine <=> O-Acetyl-L-serine. L-Serine + Acetyl-CoA <=> O-Acetyl-L-serine + CoA (R00586, EC 2.3.1.30). Catalysed by serine O-acetyltransferase: cysE (llg_03120), llg_12200, llg_12240.
  Hydrogen sulfide + O-Acetyl-L-serine <=> Acetate + L-Cysteine. O-Acetyl-L-serine + Hydrogen sulfide <=> L-Cysteine + Acetate (R00897, EC 2.5.1.47). Catalysed by cysteine synthase: cysM_1 (llg_01540), cysM_2 (llg_12250), llg_35740.
  L-Serine <=> 5,10-Methylenetetrahydromethanopterin. L-Serine + 5,6,7,8-Tetrahydromethanopterin <=> 5,10-Methylenetetrahydromethanopterin + Glycine + H2O (R09099, EC 2.1.2.1). Catalysed by glycine hydroxymethyltransferase: llg_19260.
  2-Phospho-D-glycerate <=> 3-Phospho-D-glycerate (R01518, EC 5.4.2.12). Catalysed by 2,3-bisphosphoglycerate-independent phosphoglycerate mutase: gpmI (llg_03890).
  alpha-D-Glucose 6-phosphate <=> beta-D-Fructose 6-phosphate (R02740, EC 5.3.1.9). Catalysed by glucose-6-phosphate isomerase: pgi.
  3,4-Dihydroxybenzoate <=> 3-Carboxy-cis,cis-muconate. 3,4-Dihydroxybenzoate + Oxygen <=> 3-Carboxy-cis,cis-muconate (R01631, EC 1.13.11.3). Catalysed by protocatechuate 3,4-dioxygenase, beta subunit: pcxB (llg_35240), llg_39650.
  D-Gluconic acid <=> 6-Phospho-D-gluconate. ATP + D-Gluconic acid <=> ADP + 6-Phospho-D-gluconate (R01737, EC 2.7.1.12). Catalysed by gluconokinase: aroK_2 (llg_40300).
  L-Aspartate 4-semialdehyde <=> (2S,4S)-4-Hydroxy-2,3,4,5-tetrahydrodipicolinate. L-Aspartate 4-semialdehyde + Pyruvate <=> (2S,4S)-4-Hydroxy-2,3,4,5-tetrahydrodipicolinate + H2O (R10147, EC 4.3.3.7). Catalysed by 4-hydroxy-tetrahydrodipicolinate synthase: dapA (llg_25400).
  3-Hydroxypimeloyl-CoA <=> 3-Oxopimeloyl-CoA. 3-Hydroxypimeloyl-CoA + NAD+ <=> 3-Oxopimeloyl-CoA + NADH + H+ (R05305, EC 1.1.1.35). Catalysed by 3-hydroxyacyl-CoA dehydrogenase / enoyl-CoA hydratase / 3-hydroxybutyryl-CoA epimerase: fadJ.
  3-Oxopimeloyl-CoA <=> Glutaryl-CoA. 3-Oxopimeloyl-CoA + CoA <=> Glutaryl-CoA + Acetyl-CoA (R05586, EC 2.3.1.16). Catalysed by acetyl-CoA acyltransferase: llg_21560.
  Ammonia <=> L-Glutamine. ATP + L-Glutamate + Ammonia <=> ADP + Orthophosphate + L-Glutamine (R00253, EC 6.3.1.2). Catalysed by glutamine synthetase: glnII (llg_04230).
  Allantoate <=> (S)-Ureidoglycine. Allantoate + H2O <=> (S)-Ureidoglycine + Ammonia + CO2 (R02423, EC 3.5.3.9). Catalysed by allantoate deiminase: llg_30010.
  3'-Phosphoadenylyl sulfate <=> Adenylyl sulfate. 3'-Phosphoadenylyl sulfate + H2O <=> Adenylyl sulfate + Orthophosphate (R00508, EC 3.1.3.7). Catalysed by bifunctional oligoribonuclease and PAP phosphatase NrnA: llg_29140.
  O-Succinyl-L-homoserine + Hydrogen sulfide <=> L-Homocysteine + Succinate (R01288, EC 2.5.1.48). Catalysed by cystathionine gamma-synthase: metC_metB (llg_37370).
  D-Glucose 1-phosphate <=> UDP-glucose. UTP + D-Glucose 1-phosphate <=> Diphosphate + UDP-glucose (R00289, EC 2.7.7.9). Catalysed by UTP--glucose-1-phosphate uridylyltransferase: llg_36160.
  UDP-glucose <=> UDP-glucuronate. UDP-glucose + H2O + 2 NAD+ <=> UDP-glucuronate + 2 NADH + 2 H+ (R00286, EC 1.1.1.22). Catalysed by UDPglucose 6-dehydrogenase: nsd (llg_22660).
  Ethanol <=> Acetaldehyde. Ethanol + NADP+ <=> Acetaldehyde + NADPH + H+ (R00746, EC 1.1.1.2). Catalysed by alcohol dehydrogenase (NADP+): adhC1 (llg_38370).
  D-Fructose 1-phosphate <=> Glycerone phosphate. D-Fructose 1-phosphate <=> Glycerone phosphate + D-Glyceraldehyde (R02568, EC 4.1.2.13). Catalysed by fructose-bisphosphate aldolase, class II: fbaA.
  alpha-D-Glucose <=> beta-D-Glucose (R01602, EC 5.1.3.3). Catalysed by aldose 1-epimerase: galM_1 (llg_24530), galM_2 (llg_32080).
  beta-D-Glucose <=> D-Glucono-1,5-lactone. beta-D-Glucose + NAD+ <=> D-Glucono-1,5-lactone + NADH + H+ (R01520, EC 1.1.1.47). Catalysed by glucose 1-dehydrogenase: llg_23270.
  beta-D-Glucose <=> D-Glucono-1,5-lactone. beta-D-Glucose + NADP+ <=> D-Glucono-1,5-lactone + NADPH + H+ (R01521, EC 1.1.1.47). Catalysed by glucose 1-dehydrogenase: llg_23270.
  beta-D-Glucose <=> beta-D-Glucose 6-phosphate. ATP + beta-D-Glucose <=> ADP + beta-D-Glucose 6-phosphate (R01600, EC 2.7.1.2). Catalysed by glucokinase: llg_10180.
  alpha-D-Glucose <=> alpha-D-Glucose 6-phosphate. ATP + alpha-D-Glucose <=> ADP + alpha-D-Glucose 6-phosphate (R01786, EC 2.7.1.2). Catalysed by glucokinase: llg_10180.
  D-Glucose 1-phosphate <=> alpha-D-Glucose 6-phosphate (R00959, EC 5.4.2.2). Catalysed by phosphoglucomutase: pgcA (llg_33590).
  Butanoyl-CoA <=> Crotonoyl-CoA. Butanoyl-CoA + NAD+ <=> Crotonoyl-CoA + NADH + H+ (R01171, EC 1.3.1.44). Catalysed by enoyl-[acyl-carrier protein] reductase / trans-2-enoyl-CoA reductase (NAD+): fabV (llg_31410).
  Benzoyl phosphate <=> Benzoate. Benzoyl phosphate + H2O <=> Benzoate + Orthophosphate (R01421, EC 3.6.1.7). Catalysed by acylphosphatase: acyP (llg_07700).
  D-Glucuronate <=> D-Fructuronate (R01482, EC 5.3.1.12). Catalysed by glucuronate isomerase: uxaC_2.
  Pyridoxamine <=> Pyridoxal. Pyridoxamine + H2O + Oxygen <=> Pyridoxal + Ammonia + Hydrogen peroxide (R01710, EC 1.4.3.5). Catalysed by pyridoxamine 5'-phosphate oxidase: pdxH (llg_01330).
  Pyridoxine <=> Pyridoxal. Pyridoxine + Oxygen <=> Pyridoxal + Hydrogen peroxide (R01711, EC 1.4.3.5). Catalysed by pyridoxamine 5'-phosphate oxidase: pdxH.
  L-Homoserine <=> O-Phospho-L-homoserine. ATP + L-Homoserine <=> ADP + O-Phospho-L-homoserine (R01771, EC 2.7.1.39). Catalysed by homoserine kinase: thrB (llg_08550).
  O-Phospho-L-homoserine <=> L-Threonine. O-Phospho-L-homoserine + H2O <=> L-Threonine + Orthophosphate (R01466, EC 4.2.3.1). Catalysed by threonine synthase: llg_08540.
  L-Homoserine <=> L-Aspartate 4-semialdehyde. L-Homoserine + NAD+ <=> L-Aspartate 4-semialdehyde + NADH + H+ (R01773, EC 1.1.1.3). Catalysed by homoserine dehydrogenase: llg_15420.
  L-Homoserine <=> L-Aspartate 4-semialdehyde. L-Homoserine + NADP+ <=> L-Aspartate 4-semialdehyde + NADPH + H+ (R01775, EC 1.1.1.3). Catalysed by homoserine dehydrogenase: llg_15420.
  L-Homoserine <=> O-Succinyl-L-homoserine. Succinyl-CoA + L-Homoserine <=> CoA + O-Succinyl-L-homoserine (R01777, EC 2.3.1.46). Catalysed by homoserine O-acetyltransferase/O-succinyltransferase: metX (llg_07760).
  Pectin <=> Pectate. Pectin + n H2O <=> n Methanol + Pectate (R02362, EC 3.1.1.11). Catalysed by pectinesterase: llg_34630.
  L-Rhamnulose <=> L-Rhamnulose 1-phosphate. ATP + L-Rhamnulose <=> ADP + L-Rhamnulose 1-phosphate (R03014, EC 2.7.1.5). Catalysed by rhamnulokinase: llg_03300.
  (S)-Lactate <=> Pyruvate. (S)-Lactate + NAD+ <=> Pyruvate + NADH + H+ (R00703, EC 1.1.1.27). Catalysed by L-lactate dehydrogenase: ldh (llg_08120).
  LL-2,6-Diaminoheptanedioate <=> meso-2,6-Diaminoheptanedioate (R02735, EC 5.1.1.7). Catalysed by diaminopimelate epimerase: dapF (llg_25430).
  meso-2,6-Diaminoheptanedioate <=> L-Lysine. meso-2,6-Diaminoheptanedioate <=> L-Lysine + CO2 (R00451, EC 4.1.1.20). Catalysed by diaminopimelate decarboxylase: lysA (llg_04270).
  L-Fucose <=> L-Fuculose (R03163, EC 5.3.1.25, 5.3.1.3). Catalysed by L-fucose/D-arabinose isomerase: fucI (llg_45120).
  L-Fuculose 1-phosphate <=> (S)-Lactaldehyde + Glycerone phosphate. L-Fuculose 1-phosphate <=> Glycerone phosphate + (S)-Lactaldehyde (R02262, EC 4.1.2.17). Catalysed by L-fuculose-phosphate aldolase: llg_38400.
  D-Allose 6-phosphate <=> D-Allulose 6-phosphate (R09030, EC 5.3.1.6). Catalysed by ribose 5-phosphate isomerase B: rpiB.
  7-Methyl-3-oxo-6-octenoyl-CoA <=> 5-Methylhex-4-enoyl-CoA + Acetyl-CoA. 7-Methyl-3-oxo-6-octenoyl-CoA + CoA <=> 5-Methylhex-4-enoyl-CoA + Acetyl-CoA (R08091, EC 2.3.1.16). Catalysed by acetyl-CoA acyltransferase: llg_21560.
  (2E)-5-Methylhexa-2,4-dienoyl-CoA <=> 3-Hydroxy-5-methylhex-4-enoyl-CoA. (2E)-5-Methylhexa-2,4-dienoyl-CoA + H2O <=> 3-Hydroxy-5-methylhex-4-enoyl-CoA (R08093, EC 4.2.1.17). Catalysed by 3-hydroxyacyl-CoA dehydrogenase / enoyl-CoA hydratase / 3-hydroxybutyryl-CoA epimerase: fadJ.
  3-Hydroxy-5-methylhex-4-enoyl-CoA <=> 5-Methyl-3-oxo-4-hexenoyl-CoA. 3-Hydroxy-5-methylhex-4-enoyl-CoA + NAD+ <=> 5-Methyl-3-oxo-4-hexenoyl-CoA + NADH + H+ (R08094, EC 1.1.1.35). Catalysed by 3-hydroxyacyl-CoA dehydrogenase / enoyl-CoA hydratase / 3-hydroxybutyryl-CoA epimerase: fadJ.
  5-Methyl-3-oxo-4-hexenoyl-CoA <=> 3-Methylcrotonyl-CoA. 5-Methyl-3-oxo-4-hexenoyl-CoA + CoA <=> 3-Methylcrotonyl-CoA + Acetyl-CoA (R08095, EC 2.3.1.16). Catalysed by acetyl-CoA acyltransferase: llg_21560.
  2-Aminoethylphosphonate <=> Phosphonoacetaldehyde. 2-Aminoethylphosphonate + Pyruvate <=> Phosphonoacetaldehyde + L-Alanine (R04152, EC 2.6.1.37). Catalysed by 2-aminoethylphosphonate-pyruvate transaminase: phnW (llg_15120).
  2,3,4,5-Tetrahydrodipicolinate <=> (2S,4S)-4-Hydroxy-2,3,4,5-tetrahydrodipicolinate. 2,3,4,5-Tetrahydrodipicolinate + NAD+ + H2O <=> (2S,4S)-4-Hydroxy-2,3,4,5-tetrahydrodipicolinate + NADH + H+ (R04198, EC 1.17.1.8). Catalysed by 4-hydroxy-tetrahydrodipicolinate reductase: dapB (llg_25390).
  2,3,4,5-Tetrahydrodipicolinate <=> (2S,4S)-4-Hydroxy-2,3,4,5-tetrahydrodipicolinate. 2,3,4,5-Tetrahydrodipicolinate + NADP+ + H2O <=> (2S,4S)-4-Hydroxy-2,3,4,5-tetrahydrodipicolinate + NADPH + H+ (R04199, EC 1.17.1.8). Catalysed by 4-hydroxy-tetrahydrodipicolinate reductase: dapB.
  Protoanemonin <=> cis-Acetylacrylate. Protoanemonin + H2O <=> cis-Acetylacrylate (R05510, EC 3.1.1.45). Catalysed by carboxymethylenebutenolidase: llg_40910.
  N-Succinyl-LL-2,6-diaminoheptanedioate <=> N-Succinyl-2-L-amino-6-oxoheptanedioate. N-Succinyl-LL-2,6-diaminoheptanedioate + 2-Oxoglutarate <=> N-Succinyl-2-L-amino-6-oxoheptanedioate + L-Glutamate (R04475, EC 2.6.1.17). Catalysed by acetylornithine/N-succinyldiaminopimelate aminotransferase: argD (llg_10630).
  cis-4-Carboxymethylenebut-2-en-4-olide <=> 2-Maleylacetate. cis-4-Carboxymethylenebut-2-en-4-olide + H2O <=> 2-Maleylacetate (R03893, EC 3.1.1.45). Catalysed by carboxymethylenebutenolidase: llg_40910.
  Benzoylacetyl-CoA <=> Benzoyl-CoA. Benzoylacetyl-CoA + CoA <=> Benzoyl-CoA + Acetyl-CoA (R05506, EC 2.3.1.16). Catalysed by acetyl-CoA acyltransferase: llg_21560.
  cis-2-Chloro-4-carboxymethylenebut-2-en-1,4-olide <=> 2-Chloromaleylacetate. cis-2-Chloro-4-carboxymethylenebut-2-en-1,4-olide + H2O <=> 2-Chloromaleylacetate (R05511, EC 3.1.1.45). Catalysed by carboxymethylenebutenolidase: llg_40910.
  trans-4-Carboxymethylenebut-2-en-4-olide <=> 2-Maleylacetate. trans-4-Carboxymethylenebut-2-en-4-olide + H2O <=> 2-Maleylacetate (R06838, EC 3.1.1.45). Catalysed by carboxymethylenebutenolidase: llg_40910.
  2,5-Dichloro-carboxymethylenebut-2-en-4-olide <=> 2,5-Dichloro-4-oxohex-2-enedioate. 2,5-Dichloro-carboxymethylenebut-2-en-4-olide + H2O <=> 2,5-Dichloro-4-oxohex-2-enedioate (R06835, EC 3.1.1.45). Catalysed by carboxymethylenebutenolidase: llg_40910.
  5-Fluoromuconolactone <=> 2-Maleylacetate. 5-Fluoromuconolactone + H2O <=> 2-Maleylacetate + Hydrofluoric acid (R08120, EC 3.1.1.45). Catalysed by carboxymethylenebutenolidase: llg_40910.
  4-Fluoromuconolactone <=> 2-Maleylacetate. 4-Fluoromuconolactone + H2O <=> 2-Maleylacetate + Hydrofluoric acid (R08121, EC 3.1.1.45). Catalysed by carboxymethylenebutenolidase: llg_40910.
  L-Fucono-1,5-lactone <=> L-Fuconate. L-Fucono-1,5-lactone + H2O <=> L-Fuconate (R10689, EC 3.1.1.120). Catalysed by L-fucono-1,5-lactonase: llg_00380.
  2,3,5-Trichlorodienelactone <=> 2,3,5-Trichloromaleylacetate. 2,3,5-Trichlorodienelactone + H2O <=> 2,3,5-Trichloromaleylacetate (R09136, EC 3.1.1.45). Catalysed by carboxymethylenebutenolidase: llg_40910.
  3-Chloro-2-methyldienelactone <=> 3-Chloro-2-methylmaleylacetate. 3-Chloro-2-methyldienelactone + H2O <=> 3-Chloro-2-methylmaleylacetate (R09220, EC 3.1.1.45). Catalysed by carboxymethylenebutenolidase: llg_40910.
  2-Chloro-5-methyl-cis-dienelactone <=> 2-Chloro-5-methylmaleylacetate. 2-Chloro-5-methyl-cis-dienelactone + H2O <=> 2-Chloro-5-methylmaleylacetate (R09222, EC 3.1.1.45). Catalysed by carboxymethylenebutenolidase: llg_40910.
  2-Aminoethylphosphonate <=> Phosphonoacetaldehyde. 2-Aminoethylphosphonate + Oxygen + H2O <=> Phosphonoacetaldehyde + Ammonia + Hydrogen peroxide (R13389, EC 1.5.3.27). Catalysed by 2-(methylaminoethyl)phosphonate oxidase: llg_15000.
  3,24-Dioxocholest-4-en-26-oyl-CoA <=> 3-Oxochol-4-en-24-oyl-CoA. 3,24-Dioxocholest-4-en-26-oyl-CoA + CoA <=> 3-Oxochol-4-en-24-oyl-CoA + Propanoyl-CoA (R13467, EC 2.3.1.16). Catalysed by acetyl-CoA acyltransferase: llg_21560.
  3,22-Dioxochol-4-en-24-oyl-CoA <=> 3-Oxopregnene-20-carboxyl-CoA. 3,22-Dioxochol-4-en-24-oyl-CoA + CoA <=> 3-Oxopregnene-20-carboxyl-CoA + Acetyl-CoA (R13471, EC 2.3.1.16). Catalysed by acetyl-CoA acyltransferase: llg_21560.
  3-[(3aS,4S,5R,7aS)-5-Hydroxy-7a-methyl-1-oxooctahydro-1H-inden-4-yl]-3-oxopropanoyl-CoA <=> (3aS,4S,5R,7aS)-5-Hydroxy-7a-methyl-1-oxooctahydro-1H-indene-4-carboxyl-CoA + Acetyl-CoA. 3-[(3aS,4S,5R,7aS)-5-Hydroxy-7a-methyl-1-oxooctahydro-1H-inden-4-yl]-3-oxopropanoyl-CoA + CoA <=> (3aS,4S,5R,7aS)-5-Hydroxy-7a-methyl-1-oxooctahydro-1H-indene-4-carboxyl-CoA + Acetyl-CoA (R13479, EC 2.3.1.16). Catalysed by acetyl-CoA acyltransferase: llg_21560.
  9-Carboxy-6-methyl-3,7-dioxononanoyl-CoA <=> 7-Carboxy-4-methyl-5-oxoheptanoyl-CoA. 9-Carboxy-6-methyl-3,7-dioxononanoyl-CoA + CoA <=> 7-Carboxy-4-methyl-5-oxoheptanoyl-CoA + Acetyl-CoA (R13483, EC 2.3.1.16). Catalysed by acetyl-CoA acyltransferase: llg_21560.

This pathway is Microbial metabolism in diverse environments - Luteolibacter sp. LG18.
KEGG pathway lui01120
Class: Pathway map

## Modules complete in this genome
  Pentose phosphate pathway (Pentose phosphate cycle) (M00004)
  Pentose phosphate pathway, oxidative phase, glucose-6P => ribulose-5P (M00006)
  Pentose phosphate pathway, non-oxidative phase, fructose-6P => ribose-5P (M00007)
  Assimilatory sulfate reduction, sulfate => H2S (M00176)
  Galacturonate degradation, bacteria, galacturonate => pyruvate + glyceraldehyde-3P (M00631)
  Phosphate acetyltransferase-acetate kinase pathway, acetyl-CoA => acetate (M00579)
  CAM (Crassulacean acid metabolism), dark (M00168)
